One subsystem of 1295140.4 (emmamglass/PATHGENN), a genome-scale metabolic model of Haemophilus influenzae CGSHiCZ412602: 3 reactions and 1 gene.
The model file names no subsystems; reactions are grouped by the subsystem or pathway that their identifiers have in BiGG, VMH, KEGG or MetaCyc, so a group may be only a fragment of its pathway.
The model names genes by KEGG entries, such as tas:TASI_0945. These are probably homologs, not this organism's own genes.

- Trinitrotoluene + 2 NADPH + 2 H+ ⇌ 4-Hydroxylamino-2,6-dinitrotoluene + 2 NADP + H2O in the cytosol. rxn07804 (EC 1.-.-.-), encoded by tas:TASI_0945.
- 2 NADH + 2 H+ + Trinitrotoluene ⇌ 2 NAD + H2O + 4-Hydroxylamino-2,6-dinitrotoluene in the cytosol. rxn07807 (EC 1.-.-.-), encoded by tas:TASI_0945.
- 2 NADH + 2 H+ + Trinitrotoluene ⇌ 2-Hydroxylamino-4,6-dinitrotoluene + H2O + 2 NAD in the cytosol. rxn07832 (EC 1.-.-.-), encoded by tas:TASI_0945.

Subsystem: Nitrotoluene degradation